Cardiolipin Biosynthesis CL(18:0/18:0/18:3(9Z,12Z,15Z)/20:4(5Z,8Z,11Z,14Z)) (SMP0099084, PW100107)

Organism: Drosophila melanogaster
Category: Metabolic

Summary:
Cardiolipin (CL) is an important component of the inner mitochondrial membrane where it constitutes about 20% of the total lipid composition. It is essential for the optimal function of numerous enzymes that are involved in mitochondrial energy metabolism (Wikipedia). Cardiolipin biosynthesis occurs mainly in the mitochondria, but there also exists an alternative synthesis route for CDP-diacylglycerol that takes place in the endoplasmic reticulum. This second route may supplement this pathway. All membrane-localized enzymes are coloured dark green in the image. First, dihydroxyacetone phosphate (or glycerone phosphate) from glycolysis is used by the cytosolic enzyme glycerol-3-phosphate dehydrogenase [NAD(+)] to synthesize sn-glycerol 3-phosphate. Second, the mitochondrial outer membrane enzyme glycerol-3-phosphate acyltransferase esterifies an acyl-group to the sn-1 position of sn-glycerol 3-phosphate to form 1-acyl-sn-glycerol 3-phosphate (lysophosphatidic acid or LPA). Third, the enzyme 1-acyl-sn-glycerol-3-phosphate acyltransferase converts LPA into phosphatidic acid (PA or 1,2-diacyl-sn-glycerol 3-phosphate) by esterifying an acyl-group to the sn-2 position of the glycerol backbone. PA is then transferred to the inner mitochondrial membrane to continue cardiolipin synthesis. Fourth, magnesium-dependent phosphatidate cytidylyltransferase catalyzes the conversion of PA into CDP-diacylglycerol. Fifth, CDP-diacylglycerol--glycerol-3-phosphate 3-phosphatidyltransferase synthesizes phosphatidylglycerophosphate (PGP). Sixth, phosphatidylglycerophosphatase and protein-tyrosine phosphatase dephosphorylates PGP to form phosphatidylglycerol (PG). Last, cardiolipin synthase catalyzes the synthesis of cardiolipin by transferring a phosphatidyl group from a second CDP-diacylglycerol to PG. It requires a divalent metal cation cofactor.

Reactions:
1. NADH + Dihydroxyacetone phosphate + Hydrogen Ion => NAD + Glycerol 3-phosphate; enzyme: Glycerol-3-phosphate dehydrogenase [NAD(+)], cytoplasmic (Gpdh)
2. Stearoyl-CoA + Glycerol 3-phosphate => Coenzyme A + LPA(18:0/0:0); enzyme: BcDNA.GH07066 (mino)
3. Stearoyl-CoA + LPA(18:0/0:0) => Coenzyme A + PA(18:0/18:0); enzyme: 1-acyl-sn-glycerol-3-phosphate acyltransferase (Agpat1)
4. Transport: PA(18:0/18:0) [Mitochondrial Outer Membrane] => PA(18:0/18:0) [Mitochondrial Inner Membrane]
5. Cytidine triphosphate + PA(18:0/18:0) => Pyrophosphate + CDP-DG(18:0/18:0); enzyme: Phosphatidate cytidylyltransferase (CdsA-RA); EC 2.7.7.41
6. CDP-DG(18:0/18:0) + Glycerol 3-phosphate => Cytidine monophosphate + PGP(18:0/18:0); enzyme: CDP-diacylglycerol--glycerol-3-phosphate 3-phosphatidyltransferase (PL D); EC 2.7.8.5
7. Water + PGP(18:0/18:0) => PG(18:0/18:0) + Phosphate; enzyme: Phosphatidylglycerophosphatase and protein-tyrosine phosphatase 1 (PTPMT1)
8. CDP-DG(18:3(9Z,12Z,15Z)/20:4(5Z,8Z,11Z,14Z)) + PG(18:0/18:0) => CL(18:0/18:0/18:3(9Z,12Z,15Z)/20:4(5Z,8Z,11Z,14Z)) + Cytidine monophosphate; enzyme: Probable cardiolipin synthase (CMP-forming) (CLS)

Linked pathways:
Glycolysis via Dihydroxyacetone phosphate

Proteins:
Phosphatidate cytidylyltransferase (CdsA-RA, B6IDT4); BcDNA.GH07066 (mino, Q9Y137); 1-acyl-sn-glycerol-3-phosphate acyltransferase (Agpat1, Q9VYJ4); Glycerol-3-phosphate dehydrogenase [NAD(+)], cytoplasmic (Gpdh, Q9VML0); CDP-diacylglycerol--glycerol-3-phosphate 3-phosphatidyltransferase (PL D, Q9VE36); Phosphatidylglycerophosphatase and protein-tyrosine phosphatase 1 (PTPMT1, Q9VCI6); Probable cardiolipin synthase (CMP-forming) (CLS, Q9VBN4)

Metabolites:
CDP-DG(18:0/18:0); CDP-DG(18:3(9Z,12Z,15Z)/20:4(5Z,8Z,11Z,14Z)); CL(18:0/18:0/18:3(9Z,12Z,15Z)/20:4(5Z,8Z,11Z,14Z)); Coenzyme A; Cytidine monophosphate; Cytidine triphosphate; Dihydroxyacetone phosphate; Glycerol 3-phosphate; Hydrogen Ion; LPA(18:0/0:0); NAD; NADH; PA(18:0/18:0); PG(18:0/18:0); PGP(18:0/18:0); Phosphate; Pyrophosphate; Stearoyl-CoA; Water